model_aferrooxidans_tese (ruirnunes/MicrobialCommunity): Arginine biosynthesis
Organism: an organism or community that the file does not name
13 reactions and 27 genes.

1. N-Acetylornithine + 2-Oxoglutarate <=> N-Acetyl-L-glutamate 5-semialdehyde + L-Glutamate, EC 2.6.1.11
   N-Acetylornithine + 2-Oxoglutarate <-> N-Acetyl-L-glutamate 5-semialdehyde + L-Glutamate  (cytoplasmic)
   Genes: Afer_0941 or Afer_0575 or Afer_1662 or Afer_0700
   KEGG R02283

2. ATP + L-Glutamate + Ammonia => ADP + Orthophosphate + L-Glutamine, EC 6.3.1.2
   Ammonia + ATP + L-Glutamate -> L-Glutamine + ADP + Orthophosphate  (cytoplasmic)
   Genes: Afer_1967 or Afer_0871 or Afer_0242 or Afer_0243
   KEGG R00253

3. L-Glutamine + H2O => L-Glutamate + Ammonia, EC 4.3.3.6, 6.3.5.13, 1.4.1.14, 1.4.1.13, 3.5.1.2, 6.3.4.2, 4.3.2.10, 1.4.7.1, 3.5.1.38, 6.3.5.2, 6.3.5.5, 6.3.5.4
   L-Glutamine + H2O -> Ammonia + L-Glutamate  (cytoplasmic)
   Genes: Afer_1108 or Afer_1700 or Afer_1953 or Afer_1108 or Afer_1221 or Afer_1220 or Afer_1106 or Afer_1135 or Afer_1699 or Afer_1988 or Afer_1220 or Afer_1987 or Afer_0460 or Afer_1450 or Afer_1442
   KEGG R00256

4. L-Glutamate + NADP+ + H2O <=> 2-Oxoglutarate + Ammonia + NADPH + H+, EC 1.4.1.4, 1.4.1.3, 1.4.1.13
   NADP+ + L-Glutamate + H2O <-> NADPH + Ammonia + 2-Oxoglutarate + H+  (cytoplasmic)
   Genes: Afer_1987 or Afer_1450
   KEGG R00248

5. L-Glutamate + Oxaloacetate <=> 2-Oxoglutarate + L-Aspartate
   Oxaloacetate + L-Glutamate <-> L-Aspartate + 2-Oxoglutarate  (cytoplasmic)
   KEGG R00355

6. L-Glutamate + NAD+ + H2O <=> 2-Oxoglutarate + Ammonia + NADH + H+, EC 1.4.1.2, 1.4.1.3, 1.4.1.14
   NAD+ + L-Glutamate + H2O <-> Ammonia + NADH + 2-Oxoglutarate + H+  (cytoplasmic)
   Genes: Afer_0272
   KEGG R00243

7. ATP + L-Citrulline + L-Aspartate => AMP + Diphosphate + N-(L-Arginino)succinate, EC 6.3.4.5
   L-Aspartate + L-Citrulline + ATP -> Diphosphate + N-(L-Arginino)succinate + AMP  (cytoplasmic)
   Genes: Afer_1659
   KEGG R01954

8. N-(L-Arginino)succinate <=> Fumarate + L-Arginine, EC 4.3.2.1
   N-(L-Arginino)succinate <-> Fumarate + L-Arginine  (cytoplasmic)
   Genes: Afer_1658
   KEGG R01086

9. N-Acetylornithine + L-Glutamate => L-Ornithine + N-Acetyl-L-glutamate, EC 2.3.1.35
   N-Acetylornithine + L-Glutamate -> N-Acetyl-L-glutamate + L-Ornithine  (cytoplasmic)
   Genes: Afer_1664
   KEGG R02282

10. Carbamoyl phosphate + L-Ornithine <=> Orthophosphate + L-Citrulline, EC 2.4.1.70
   L-Ornithine + Carbamoyl phosphate <-> L-Citrulline + Orthophosphate  (cytoplasmic)
   KEGG R01398

11. ATP + N-Acetyl-L-glutamate <=> ADP + N-Acetyl-L-glutamate 5-phosphate, EC 2.7.2.8
   N-Acetyl-L-glutamate + ATP <-> ADP + N-Acetyl-L-glutamate 5-phosphate  (cytoplasmic)
   Genes: Afer_1663
   KEGG R02649

12. N-Acetyl-L-glutamate 5-semialdehyde + Orthophosphate + NADP+ <=> N-Acetyl-L-glutamate 5-phosphate + NADPH + H+, EC 1.2.1.38
   NADP+ + N-Acetyl-L-glutamate 5-semialdehyde + Orthophosphate <-> NADPH + N-Acetyl-L-glutamate 5-phosphate + H+  (cytoplasmic)
   Genes: Afer_1665
   KEGG R03443

13. Acetyl-CoA + L-Glutamate <=> CoA + N-Acetyl-L-glutamate, EC 2.3.1.1
   L-Glutamate + Acetyl-CoA <-> N-Acetyl-L-glutamate + CoA  (cytoplasmic)
   Genes: Afer_1664
   KEGG R00259